AGORA2 Escherichia coli 6 0172: Cell wall biosynthesis
Organism: Escherichia coli 6 0172
39 reactions and 37 genes.

1. R07384 (CDPEAS)
   CMP + 2 H+ + Plasmenylethanolamine <-> 1-Alkenyl-2-acylglycerol + CDP-ethanolamine(1-)  (cytosol)
   Genes: WP_000964134.1 or BC30_RS23530
   MetaNetX MNXR17268

2. Ethanolamine ammonia-lyase (ETHAAL), EC 4.3.1.7
   Ethanolamine -> Acetaldehyde + Ammonium  (cytosol)
   Genes: (WP_000769961.1 or BC30_RS09000) or (WP_000372370.1 or BC30_RS09005) or (WP_000423729.1 or BC30_RS16760)
   Rhea 15316; KEGG R00749; MetaNetX MNXR97968

3. Ethanolamine phosphorylase (ETHAP), EC 4.99.1.-
   Ethanolamine + phosphate -> (2-Aminoethyl)phosphonate + Hydrogen peroxide  (cytosol)
   Genes: BC30_RS04745
   MetaNetX MNXR15609

4. glucosamine-1-phosphate N-acetyltransferase (G1PACT), EC 2.3.1.157
   Acetyl-CoA + D-Glucosamine 1-phosphate -> N-Acetyl-D-glucosamine 1-phosphate + CoA + H+  (cytosol)
   Genes: 1005455.3.4812_5_4.peg
   MetaNetX MNXR2417

5. glutamine synthetase (uaaAgld) (GLNSP1), EC 6.3.1.2
   ATP + Ammonium + Undecaprenyl-diphospho-N-acetylmuramoyl-(N-acetylglucosamine)-L-alanyl-D-glutamyl-L-lysyl-D-alanyl-D-alanine -> ADP + H+ + phosphate + Undecaprenyl-diphospho-N-acetylmuramoyl-(N-acetylglucosamine)-L-alanyl-D-glutaminyl-L-lysyl-D-alanyl-D-alanine  (cytosol)
   Genes: BC30_RS02015
   MetaNetX MNXR83019

6. 3-hydroxybutyryl-CoA dehydrogenase (HBCD), EC 1.1.1.157
   3-hydroxyadipyl-CoA + NAD+ -> 2 H+ + NADH + 3-Oxoadipyl-CoA  (cytosol)

7. Hexadecanoyl(palmitoyl)-glycerol-3-phosphate O-acyltransferase (HDG3PACT)
   Glycerol 3-phosphate + fa6coa,Iso-C16:0 CoA Isohexadecanoyl-CoA <-> 1-hexadecanoyl-sn-glycerol 3-phosphate + CoA  (cytosol)
   Genes: (WP_001272796.1 or BC30_RS01120) or (BC30_RS06105 and BC30_RS17340)
   MetaNetX MNXR80496

8. phosphoglucosamine mutase (PGAMT), EC 5.4.2.10
   D-Glucosamine 1-phosphate <-> D-Glucosamine 6-phosphate  (cytosol)
   Genes: 1005455.3.4166_3.peg
   MetaNetX MNXR4183

9. Stearoyl-glycerol-3-phosphate O-acyltransferase (SGAT)
   Glycerol 3-phosphate + Stearoyl-CoA (n-C18:0CoA) -> 1-octadecanoyl-sn-glycerol 3-phosphate + CoA  (cytosol)
   Genes: (WP_001272796.1 or BC30_RS01120) or (BC30_RS17340 and BC30_RS06105)
   MetaNetX MNXR92341

10. Tetradecanoyl-CoA(myristoyl)-glycerol-3-phosphate O-acyltransferase (TDG3PACT)
   Glycerol 3-phosphate + Tetradecanoyl-CoA (n-C14:0CoA) <-> 1-tetradecanoyl-sn-glycerol 3-phosphate + CoA  (cytosol)
   Genes: (WP_001272796.1 or BC30_RS01120) or (BC30_RS06105 and BC30_RS17340)
   MetaNetX MNXR28660

11. dTDP-4-amino-4,6-dideoxy-D-glucose transaminase (TDPAGTA), EC 2.6.1.59
   dTDP-4-dehydro-6-deoxy-alpha-D-glucose(2-) + L-glutamate -> 2-Oxoglutarate + dTDP-4-amino-4,6-dideoxy-D-galactose  (cytosol)
   Genes: BC30_RS02365
   MetaNetX MNXR76035

12. dTDP-4-amino-4,6-dideoxy-D-glucose acetyltransferase (TDPADGAT), EC 2.3.1.210
   Acetyl-CoA + dTDP-4-amino-4,6-dideoxy-D-galactose -> CoA + dTDP-4-acetamido-4,6-dideoxy-D-galactose + H+  (cytosol)
   Genes: BC30_RS02370
   MetaNetX MNXR94268

13. DTDP-4-Dehydrorhamnose 3, 5-Epimerase (TDPDRE), EC 5.1.3.13
   dTDP-4-dehydro-6-deoxy-alpha-D-glucose(2-) -> dTDP-4-dehydro-6-deoxy-L-mannose(2-)  (cytosol)
   MetaNetX MNXR74752

14. myristoyl-lipoteichoic acid synthesis (n=24), linked, N-acetylglucosamine substituted (TECA5S140), EC 2.7.8.-
   Myristoyllipoteichoic acid (n=24), linked, unsubstituted + 24 UDP-N-acetyl-alpha-D-glucosamine(2-) <-> 24 H+ + Myristoyllipoteichoic acid (n=24), linked, N-acetyl-D-glucosamine + 24 UDP  (cytosol)
   Genes: BC30_RS02400
   MetaNetX MNXR67455

15. palmitoyl-lipoteichoic acid synthesis (n=24), linked, N-acetylglucosamine substituted (TECA5S160), EC 2.7.8.-
   Palmitoyllipoteichoic acid (n=24), linked, unsubstituted + 24 UDP-N-acetyl-alpha-D-glucosamine(2-) <-> 24 H+ + Palmitoyllipoteichoic acid (n=24), linked, N-acetyl-D-glucosamine + 24 UDP  (cytosol)
   Genes: BC30_RS02400
   MetaNetX MNXR67454

16. stearoyl-lipoteichoic acid synthesis (n=24), linked, N-acetylglucosamine substituted (TECA5S180), EC 2.7.8.-
   Stearoyllipoteichoic acid (n=24), linked, unsubstituted + 24 UDP-N-acetyl-alpha-D-glucosamine(2-) <-> 24 H+ + Stearoyllipoteichoic acid (n=24), linked, N-acetyl-D-glucosamine + 24 UDP  (cytosol)
   Genes: BC30_RS02400
   MetaNetX MNXR67456

17. anteisopentadecanoyl-lipoteichoic acid synthesis (n=24), linked, N-acetylglucosamine substituted (TECA5SAI15), EC 2.7.8.-
   Anteisopentadecanoyllipoteichoic acid (n=24), linked, unsubstituted + 24 UDP-N-acetyl-alpha-D-glucosamine(2-) <-> Anteisopentadecanoyllipoteichoic acid (n=24), linked, N-acetyl-D-glucosamine + 24 H+ + 24 UDP  (cytosol)
   Genes: BC30_RS02400
   MetaNetX MNXR67461

18. anteisoheptadecanoyl-lipoteichoic acid synthesis (n=24), linked, N-acetylglucosamine substituted (TECA5SAI17), EC 2.7.8.-
   Anteisoheptadecanoyllipoteichoic acid (n=24), linked, unsubstituted + 24 UDP-N-acetyl-alpha-D-glucosamine(2-) <-> Anteisoheptadecanoyllipoteichoic acid (n=24), linked, N-acetyl-D-glucosamine + 24 H+ + 24 UDP  (cytosol)
   Genes: BC30_RS02400
   MetaNetX MNXR67458

19. isotetradecanoyl-lipoteichoic acid synthesis (n=24), linked, N-acetylglucosamine substituted (TECA5SI14), EC 2.7.8.-
   Isotetradecanoyllipoteichoic acid (n=24), linked, unsubstituted + 24 UDP-N-acetyl-alpha-D-glucosamine(2-) <-> 24 H+ + Isotetradecanoyllipoteichoic acid (n=24), linked, N-acetyl-D-glucosamine + 24 UDP  (cytosol)
   Genes: BC30_RS02400
   MetaNetX MNXR67459

20. isopentadecanoyl-lipoteichoic acid synthesis (n=24), linked, N-acetylglucosamine substituted (TECA5SI15), EC 2.7.8.-
   Isopentadecanoyllipoteichoic acid (n=24), linked, unsubstituted + 24 UDP-N-acetyl-alpha-D-glucosamine(2-) <-> 24 H+ + Isopentadecanoyllipoteichoic acid (n=24), linked, N-acetyl-D-glucosamine + 24 UDP  (cytosol)
   Genes: BC30_RS02400
   MetaNetX MNXR67460

21. isohexadecanoyl-lipoteichoic acid synthesis (n=24), linked, N-acetylglucosamine substituted (TECA5SI16), EC 2.7.8.-
   Isohexadecanoyllipoteichoic acid (n=24), linked, unsubstituted + 24 UDP-N-acetyl-alpha-D-glucosamine(2-) <-> 24 H+ + Isohexadecanoyllipoteichoic acid (n=24), linked, N-acetyl-D-glucosamine + 24 UDP  (cytosol)
   Genes: BC30_RS02400
   MetaNetX MNXR67462

22. isoheptadecanoyl-lipoteichoic acid synthesis (n=24), linked, N-acetylglucosamine substituted (TECA5SI17), EC 2.7.8.-
   Isoheptadecanoyllipoteichoic acid (n=24), linked, unsubstituted + 24 UDP-N-acetyl-alpha-D-glucosamine(2-) <-> 24 H+ + Isoheptadecanoyllipoteichoic acid (n=24), linked, N-acetyl-D-glucosamine + 24 UDP  (cytosol)
   Genes: BC30_RS02400
   MetaNetX MNXR67457

23. UDP-N-acetylenolpyruvoylglucosamine reductase (UAPGR), EC 1.1.1.158
   H+ + NADPH + UDP-N-acetyl-3-O-(1-carboxyvinyl)-D-glucosamine -> NADP+ + UDP-N-acetylmuramate  (cytosol)
   Genes: BC30_RS01475 or WP_001016661.1
   MetaNetX MNXR55988

24. UDP-N-acetylmuramoyl-L-alanine synthetase (UAMAS), EC 6.3.2.8
   L-alanine + ATP + UDP-N-acetylmuramate -> ADP + H+ + phosphate + UDP-N-acetylmuramoyl-L-alanine  (cytosol)
   Genes: BC30_RS23510 or (WP_000044849.1 or WP_000919231.1)
   MetaNetX MNXR55986

25. UDP-N-acetylmuramoyl-L-alanyl-D-glutamate synthetase (UAMAGS), EC 6.3.2.9
   ATP + D-Glutamate + UDP-N-acetylmuramoyl-L-alanine -> ADP + H+ + phosphate + UDP-N-acetylmuramoyl-L-alanyl-D-glutamate  (cytosol)
   Genes: BC30_RS23525
   MetaNetX MNXR5205

26. UDP-N-acetylmuramoyl-L-alanyl-D-glutamate:L-lysine ligase (AMAGLL)
   ATP + L-lysine + UDP-N-acetylmuramoyl-L-alanyl-D-glutamate <-> ADP + H+ + phosphate + UDP-N-acetylmuramoyl-L-alanyl-alpha-D-glutamyl-L-lysine  (cytosol)
   Genes: WP_000192748.1 or BC30_RS06820

27. UDP-N-acetylmuramoyl-L-alanyl-D-glutamyl-meso-2,6-diaminopimelate synthetase (UAAGDS), EC 6.3.2.13
   meso-2,6-Diaminoheptanedioate + ATP + UDP-N-acetylmuramoyl-L-alanyl-D-glutamate -> ADP + H+ + phosphate + UDP-N-acetylmuramoyl-L-alanyl-D-gamma-glutamyl-meso-2,6-diaminopimelate  (cytosol)
   Genes: BC30_RS23540
   MetaNetX MNXR5186

28. UDP-N-acetylmuramoyl-L-alanyl-D-glutamyl-meso-2,6-diaminopimeloyl-D-alanyl-D-alanine synthetase (UGMDDS), EC 6.3.2.15
   D-Alanyl-D-alanine + ATP + UDP-N-acetylmuramoyl-L-alanyl-D-gamma-glutamyl-meso-2,6-diaminopimelate -> ADP + H+ + phosphate + UDP-N-acetylmuramoyl-L-alanyl-D-glutamyl-meso-2,6-diaminopimeloyl-D-alanyl-D-alanine  (cytosol)
   MetaNetX MNXR5251

29. phospho-N-acetylmuramoyl-pentapeptide-transferase (meso-2,6-diaminopimelate) (PAPPT3), EC 2.7.8.13
   Undecaprenyl phosphate + UDP-N-acetylmuramoyl-L-alanyl-D-glutamyl-meso-2,6-diaminopimeloyl-D-alanyl-D-alanine -> Undecaprenyl-diphospho-N-acetylmuramoyl-L-alanyl-D-glutamyl-meso-2,6-diaminopimeloyl-D-alanyl-D-alanine + UMP  (cytosol)
   Genes: BC30_RS23530 or WP_000964134.1
   MetaNetX MNXR4101

30. UDP-N-acetylglucosamine-N-acetylmuramyl-(pentapeptide)pyrophosphoryl-undecaprenol N-acetylglucosamine transferase (UAGPT3), EC 2.4.1.227
   UDP-N-acetyl-alpha-D-glucosamine(2-) + Undecaprenyl-diphospho-N-acetylmuramoyl-L-alanyl-D-glutamyl-meso-2,6-diaminopimeloyl-D-alanyl-D-alanine -> H+ + Undecaprenyl-diphospho-N-acetylmuramoyl-(N-acetylglucosamine)-L-ala-D-glu-meso-2,6-diaminopimeloyl-D-ala-D-ala + UDP  (cytosol)
   Genes: WP_001275836.1 or BC30_RS23515
   MetaNetX MNXR55985

31. glutamine synthetase (uaagmda) (GLNSP3), EC 6.3.1.2
   ATP + Ammonium + Undecaprenyl-diphospho-N-acetylmuramoyl-(N-acetylglucosamine)-L-ala-D-glu-meso-2,6-diaminopimeloyl-D-ala-D-ala -> ADP + H+ + phosphate + Undecaprenyl-diphospho-N-acetylmuramoyl-(N-acetylglucosamine)-L-alanyl-D-glutaminyl-meso-2,6-diaminopimeloyl-D-alanyl-D-alanine  (cytosol)
   Genes: BC30_RS02015
   MetaNetX MNXR83021

32. Peptidoglycan subunit synthesis (PEPGLY)
   Peptidoglycan polymer (n-1 subunits) + H+ + Undecaprenyl-diphospho-N-acetylmuramoyl-(N-acetylglucosamine)-L-ala-D-glu-meso-2,6-diaminopimeloyl-D-ala-D-ala -> Peptidoglycan polymer (n subunits) + CO2 + Undecaprenyl diphosphate  (cytosol)
   Genes: BC30_RS23240 or BC30_RS04650
   MetaNetX MNXR67415

33. undecaprenyl-diphosphatase (UDCPDP), EC 3.6.1.27
   H2O + Undecaprenyl diphosphate -> H+ + phosphate + Undecaprenyl phosphate  (cytosol)
   Genes: BC30_RS06115 or WP_001281927.1 or WP_001301859.1
   MetaNetX MNXR55989

34. UDP-N-acetylglucosamine:undecaprenylphosphate N-acetylglucosamine -1-phosphate transferase (ACGAMT), EC 2.7.8.33
   UDP-N-acetyl-alpha-D-glucosamine(2-) + Undecaprenyl phosphate -> UMP + Undecaprenyl diphospho N-acetyl-glucosamine  (cytosol)
   Genes: BC30_RS02400
   MetaNetX MNXR81467

35. phospho-N-acetylmuramoyl-pentapeptide-transferase (gamma-glutamate) (PAPPT2), EC 2.7.8.13
   UDP-N-acetylmuramoyl-L-alanyl-gamma-D-glutamyl-L-lysyl-D-alanyl-D-alanine + Undecaprenyl phosphate -> Undecaprenyl-diphospho-N-acetylmuramoyl-L-alanyl-gamma-D-glutamyl-L-lysyl-D-alanyl-D-alanine + UMP  (cytosol)
   Genes: WP_000964134.1 or BC30_RS23530
   MetaNetX MNXR55822

36. UDP-N-acetylglucosamine-N-acetylmuramyl-(pentapeptide)pyrophosphoryl-undecaprenol N-acetylglucosamine transferase (UAGPT2), EC 2.4.1.227
   Undecaprenyl-diphospho-N-acetylmuramoyl-L-alanyl-gamma-D-glutamyl-L-lysyl-D-alanyl-D-alanine + UDP-N-acetyl-alpha-D-glucosamine(2-) -> H+ + Undecaprenyl-diphospho-N-acetylmuramoyl-(N-acetylglucosamine)-L-alanyl-gamma-D-glutamyl-L-lysyl-D-alanyl-D-alanine + UDP  (cytosol)
   Genes: WP_001275836.1 or BC30_RS23515
   MetaNetX MNXR55984

37. glutamine synthetase (uaaGgla) (GLNSP2), EC 6.3.1.2
   ATP + Ammonium + Undecaprenyl-diphospho-N-acetylmuramoyl-(N-acetylglucosamine)-L-alanyl-gamma-D-glutamyl-L-lysyl-D-alanyl-D-alanine -> ADP + H+ + phosphate + Undecaprenyl-diphospho-N-acetylmuramoyl-(N-acetylglucosamine)-L-alanyl-D-isoglutaminyl-L-lysyl-D-alanyl-D-alanine  (cytosol)
   Genes: BC30_RS02015
   MetaNetX MNXR83020

38. Undecaprenyl diphosphate synthase (UDCPDPS), EC 2.5.1.31
   Farnesyl diphosphate + 8 Isopentenyl diphosphate -> 8 Diphosphate + Undecaprenyl diphosphate  (cytosol)
   Genes: BC30_RS23125
   MetaNetX MNXR55990

39. URFGTT, EC 2.1.1.-
   2-Octaprenyl-6-methoxy-1,4-benzoquinone + S-Adenosyl-L-methionine -> 2-Octaprenyl-3-methyl-6-methoxy-1,4-benzoquinone + S-Adenosyl-L-homocysteine + H+  (cytosol)
   Genes: 1005455.3.4906_13.peg
   MetaNetX MNXR56039

Genes: BC30_RS02400, WP_000192748.1, BC30_RS06820, WP_000964134.1, BC30_RS23530, WP_000769961.1, BC30_RS09000, WP_000372370.1, BC30_RS09005, WP_000423729.1, BC30_RS16760, BC30_RS04745, 1005455.3.4812_5_4.peg, BC30_RS02015, WP_001272796.1, BC30_RS01120, BC30_RS06105, BC30_RS17340, BC30_RS23240, BC30_RS04650, 1005455.3.4166_3.peg, BC30_RS02370, BC30_RS02365, BC30_RS23540, WP_001275836.1, BC30_RS23515, BC30_RS23525, BC30_RS23510, WP_000044849.1, WP_000919231.1, BC30_RS01475, WP_001016661.1, BC30_RS06115, WP_001281927.1, WP_001301859.1, BC30_RS23125, 1005455.3.4906_13.peg